AGORA2 Salmonella enterica subsp enterica serovar Montevideo str 29N: genome-scale metabolic model of Salmonella enterica subsp enterica serovar Montevideo str 29N (version 2.01)
AGORA2 reconstructs the metabolism of human-associated microbes: drafts from KBase/ModelSEED refined with the DEMETER pipeline (Heinken et al. 2023, PMID 36658342).

The model has 3485 reactions, 3089 metabolites and 1399 genes. Metabolites by compartment: cytosol 2027, extracellular space 531, periplasm 531.

Subsystems (reactions, genes):
- Transport, periplasmatic: 1084, 0
- Exchange/demand reaction: 549, 112
- Glycerophospholipid metabolism: 204, 66
- Drug metabolism: 183, 4
- Fatty acid synthesis: 131, 11
- Nucleotide interconversion: 86, 72
- Arginine and proline metabolism: 44, 68
- Xenobiotics metabolism: 43, 40
- Cell wall biosynthesis: 38, 37
- Glycolysis/gluconeogenesis: 37, 62
- Vitamin B12 metabolism: 36, 30
- Valine, leucine, and isoleucine metabolism: 34, 37
- Pyruvate metabolism: 34, 65
- Pentose phosphate pathway: 33, 44
- Reactions with no subsystem: 31, 21
- Pentose and glucuronate interconversions: 30, 53
- Lipopolysaccharide biosynthesis: 30, 31
- Methionine and cysteine metabolism: 29, 38
- Fructose and mannose metabolism: 29, 56
- Folate metabolism: 28, 30
- Ubiquinone and other terpenoid-quinone biosynthesis: 23, 18
- Citric acid cycle: 23, 38
- Starch and sucrose metabolism: 23, 27
- Pyrimidine synthesis: 23, 21
- Lysine metabolism: 22, 25
- NAD metabolism: 22, 32
- Fatty acid oxidation: 21, 20
- Flavonoid, isoflavonoid, and polyphenol metabolism: 21, 20
- Tyrosine metabolism: 20, 34
- Glycine, serine, alanine, and threonine metabolism: 20, 36
- Biotin metabolism: 19, 13
- Aminosugar metabolism: 19, 29
- Histidine metabolism: 19, 26
- Terpenoid backbone biosynthesis: 19, 18
- Peptide metabolism: 18, 9
- Miscellaneous: 17, 29
- Phenylalanine metabolism: 17, 29
- Propanoate metabolism: 16, 38
- Pyrimidine catabolism: 16, 21
- Tryptophan metabolism: 16, 27
- Vitamin B6 metabolism: 15, 21
- Vitamin B2 metabolism: 15, 18
- Thiamine metabolism: 15, 22
- Purine catabolism: 14, 17
- CoA synthesis: 13, 13
- Glutathione metabolism: 13, 24
- Sulfur metabolism: 13, 21
- Purine synthesis: 13, 14
- Glyoxylate and dicarboxylate metabolism: 12, 29
- Glutamate metabolism: 12, 20
- Alanine and aspartate metabolism: 12, 21
- Galactose metabolism: 12, 19
- Inositol phosphate metabolism: 12, 13
- Sphingolipid metabolism: 11, 9
- Butanoate metabolism: 9, 10
- Heme synthesis: 9, 11
- Ascorbate and aldarate metabolism: 8, 12
- Aminobenzoate degradation: 8, 9
- Beta-alanine metabolism: 8, 17
- Urea cycle: 8, 20
- N-glycan degradation: 8, 9
- Plant polysaccharide degradation: 6, 4
- Nucleotide sugar metabolism: 6, 10
- Others: 6, 9
- Unassigned: 6, 16
- Methane metabolism: 5, 5
- Cholesterol metabolism: 5, 7
- O-glycan degradation: 5, 4
- Nucleotide salvage pathway: 4, 5
- Phenylpropanoid biosynthesis: 4, 2
- Steroid metabolism: 4, 6
- Squalene and cholesterol synthesis: 4, 7
- Geraniol degradation: 4, 9
- Vitamin A metabolism: 4, 10
- Naphthalene degradation: 4, 2
- Zeatin biosynthesis: 3, 3
- Fluorobenzoate degradation: 3, 1
- Tetrahydrobiopterin metabolism: 3, 2
- Primary amine metabolism: 3, 3
- Bile acid metabolism: 3, 2
- Nitrogen metabolism: 3, 3
- Fatty acid biosynthesis: 3, 2
- Taurine and hypotaurine metabolism: 3, 7
- Selenoamino acid metabolism: 3, 4
- ROS detoxification: 3, 8
- Polycyclic aromatic hydrocarbon degradation: 2, 1
- Toluene degradation: 2, 3
- Atrazine degradation: 2, 2
- Benzoate degradation: 2, 2
- Oxidative phosphorylation: 2, 4
- Biosynthesis of siderophore group nonribosomal peptides: 2, 3
- Nicotine degradation: 2, 2
- tRNA Charging: 2, 3
- Xylene degradation: 2, 1
- Histone phosphorylation: 2, 6
- Limonene and pinene degradation: 2, 3
- CoA catabolism: 2, 3
- Carbon fixation pathways in prokaryotes: 1, 4
- alpha-Linolenic acid metabolism: 1, 1
- Glycine, serine and threonine metabolism: 1, 1
- Phosphonate and phosphinate metabolism: 1, 1
- Transport, extracellular: 1, 0
- C5-branched dibasic acid metabolism: 1, 2
- Inorganic ion metabolism: 1, 1
- Arachidonic acid metabolism: 1, 2
- D-Arginine and D-ornithine metabolism: 1, 2
- Oxalate metabolism: 1, 2
- Cyanoamino acid metabolism: 1, 2
- Aminophosphonate metabolism: 1, 2
- Lipoate metabolism: 1, 2
- Phosphatidylinositol phosphate metabolism: 1, 1
- Carbon fixation in photosynthetic organisms: 1, 1
- Isoquinoline alkaloid biosynthesis: 1, 1
- Bile acid synthesis: 1, 6